One subsystem of Path2Models BMID000000141377, a genome-scale metabolic model of Streptococcus suis (strain 98HAH33): 8 reactions and 5 genes.
The model assigns no subsystems; reactions are grouped by the KEGG pathway of their KEGG reaction, so a group may be only a fragment of its pathway. Arrows are two-way because the pipeline did not curate directions.

1. Biotinyl-5'-AMP:apo-[carboxylase] ligase (AMP-forming), EC 6.3.4.10, 6.3.4.11, 6.3.4.15, 6.3.4.9
   H(+) + AMP + Holo-[carboxylase] <=> biotinyl-5'-AMP + Apo-[carboxylase]  (intracellular)
   Genes: SSU98_1636

2. biotin:CoA ligase (AMP-forming), EC 6.2.1.11, 6.3.4.10, 6.3.4.11, 6.3.4.15, 6.3.4.9
   H(+) + ATP + biotin <=> diphosphate(3-) + biotinyl-5'-AMP  (intracellular)
   Genes: SSU98_1636

3. 3-hydroxyglutaryl-[acp]-methyl-ester:NADP+ oxidoreductase, EC 1.1.1.100
   H(+) + NADPH + 3-Ketoglutaryl-[acp] methyl ester <=> NADP(+) + 3-Hydroxyglutaryl-[acp] methyl ester  (intracellular)
   Genes: SSU98_1597 or SSU98_1807

4. 3-hydroxyglutaryl-[acp]-methyl-ester hydro-lyase, EC 4.2.1.59
   H2O + Enoylglutaryl-[acp] methyl ester <=> 3-Hydroxyglutaryl-[acp] methyl ester  (intracellular)
   Genes: SSU98_1804

5. 3-hydroxypimeloyl-[acp]-methyl-ester:NADP+ oxidoreductase, EC 1.1.1.100
   H(+) + NADPH + 3-Ketopimeloyl-[acp] methyl ester <=> NADP(+) + 3-Hydroxypimeloyl-[acp] methyl ester  (intracellular)
   Genes: SSU98_1597 or SSU98_1807

6. 3-hydroxypimeloyl-[acp]-methyl-ester hydro-lyase, EC 4.2.1.59
   H2O + Enoylpimeloyl-[acp] methyl ester <=> 3-Hydroxypimeloyl-[acp] methyl ester  (intracellular)
   Genes: SSU98_1804

7. glutaryl-[acp]-methyl-ester:malonyl-[acyl-carrier protein] C-acyltransferase (decarboxylating), EC 2.3.1.179, 2.3.1.41
   CO(2) + holo-[acyl-carrier protein] + 3-Ketopimeloyl-[acp] methyl ester <=> carboxyacetyl-[acyl-carrier protein] + Glutaryl-[acp] methyl ester  (intracellular)
   Genes: SSU98_1806

8. malonyl-[acyl-carrier protein]-methyl-ester:malonyl-[acyl-carrier protein] C-acyltransferase, EC 2.3.1.179, 2.3.1.41
   CO(2) + holo-[acyl-carrier protein] + 3-Ketoglutaryl-[acp] methyl ester <=> carboxyacetyl-[acyl-carrier protein] + Malonyl-[acp] methyl ester  (intracellular)
   Genes: SSU98_1806

Genes: SSU98_1636, SSU98_1597, SSU98_1807, SSU98_1804, SSU98_1806

Subsystem: Biotin metabolism